A KEGG organism pathway
Organism: Novosphingobium sp. ES2-1 (Prokaryotes > Bacteria > Alphaproteobacteria > Novosphingobium)
The steps and any description are KEGG's general ones. This genome's genes are matched to them by orthology.
Only part of this genome's gene assignments is listed here. (part 2 of 3)

[Reaction sequence 18]
2) Anthranilate <=> N-(5-Phospho-D-ribosyl)anthranilate. N-(5-Phospho-D-ribosyl)anthranilate + Diphosphate <=> Anthranilate + 5-Phospho-alpha-D-ribose 1-diphosphate (R01073, EC 2.4.2.18). Catalysed by anthranilate phosphoribosyltransferase: trpD (IM701_08120).
3) N-(5-Phospho-D-ribosyl)anthranilate <=> 1-(2-Carboxyphenylamino)-1-deoxy-D-ribulose 5-phosphate (R03509, EC 5.3.1.24). Catalysed by phosphoribosylanthranilate isomerase: IM701_11595.
4) 1-(2-Carboxyphenylamino)-1-deoxy-D-ribulose 5-phosphate <=> Indoleglycerol phosphate. 1-(2-Carboxyphenylamino)-1-deoxy-D-ribulose 5-phosphate <=> Indoleglycerol phosphate + CO2 + H2O (R03508, EC 4.1.1.48). Catalysed by indole-3-glycerol phosphate synthase: trpC (IM701_08125).
5) Indoleglycerol phosphate <=> L-Tryptophan. L-Serine + Indoleglycerol phosphate <=> L-Tryptophan + D-Glyceraldehyde 3-phosphate + H2O (R02722, EC 4.2.1.20). Catalysed by tryptophan synthase alpha chain: IM701_11610.

[Reaction sequence 19 (genes listed for only part of it)]
1) L-Glutamyl-tRNA(Glu) <=> (S)-4-Amino-5-oxopentanoate. Reaction R04109.
2) (S)-4-Amino-5-oxopentanoate <=> 5-Aminolevulinate. Reaction R02272.
3) 5-Aminolevulinate <=> Porphobilinogen. Reaction R00036 (hemB), as in step 4 of reaction sequence 14.
4) Porphobilinogen <=> Hydroxymethylbilane. Reaction R00084 (hemC), as in step 5 of reaction sequence 14.
5) Hydroxymethylbilane <=> Uroporphyrinogen III. Reaction R03165 (IM701_01865), as in step 6 of reaction sequence 14.
6) Uroporphyrinogen III <=> Precorrin 2. 2 S-Adenosyl-L-methionine + Uroporphyrinogen III <=> 2 S-Adenosyl-L-homocysteine + Precorrin 2 (R03194, EC 2.1.1.107). Catalysed by uroporphyrin-III C-methyltransferase / precorrin-2 dehydrogenase / sirohydrochlorin ferrochelatase: IM701_01420; uroporphyrin-III C-methyltransferase: cobA (IM701_05300), cobA (IM701_16650).
7) Precorrin 2 <=> Sirohydrochlorin. Precorrin 2 + NAD+ <=> Sirohydrochlorin + NADH + H+ (R03947, EC 1.3.1.76). Catalysed by uroporphyrin-III C-methyltransferase / precorrin-2 dehydrogenase / sirohydrochlorin ferrochelatase: IM701_01420.
8) Sirohydrochlorin <=> Siroheme. Siroheme + 2 H+ <=> Fe2+ + Sirohydrochlorin (R02864, EC 4.99.1.4). Catalysed by uroporphyrin-III C-methyltransferase / precorrin-2 dehydrogenase / sirohydrochlorin ferrochelatase: IM701_01420.

[Reaction sequence 20 (genes listed for only part of it)]
1) Ammonia <=> L-Glutamine. ATP + L-Glutamate + Ammonia <=> ADP + Orthophosphate + L-Glutamine (R00253, EC 6.3.1.2). Catalysed by glutamine synthetase: glnA (IM701_11170).
2) L-Glutamine <=> Carbamoyl phosphate. 2 ATP + L-Glutamine + HCO3- + H2O <=> 2 ADP + Orthophosphate + L-Glutamate + Carbamoyl phosphate (R00575, EC 6.3.5.5). Catalysed by carbamoyl-phosphate synthase large subunit: carB (IM701_06305); carbamoyl-phosphate synthase small subunit: carA (IM701_06295).
3) Carbamoyl phosphate <=> L-Citrulline. Carbamoyl phosphate + L-Ornithine <=> Orthophosphate + L-Citrulline (R01398, EC 2.1.3.3). Catalysed by ornithine carbamoyltransferase: argF (IM701_02820).
4) L-Citrulline <=> N-(L-Arginino)succinate. ATP + L-Citrulline + L-Aspartate <=> AMP + Diphosphate + N-(L-Arginino)succinate (R01954, EC 6.3.4.5). Catalysed by argininosuccinate synthase: IM701_05110.
5) N-(L-Arginino)succinate <=> L-Arginine. N-(L-Arginino)succinate <=> Fumarate + L-Arginine (R01086, EC 4.3.2.1). Catalysed by argininosuccinate lyase: argH (IM701_01405).
6) L-Arginine <=> CO2 + Ammonia. Reaction R13308.

[Reaction sequence 21 (genes listed for only part of it)]
1) L-Valine <=> 3-Methyl-2-oxobutanoic acid. Reaction R01214 (IM701_01435), as in step 5 of reaction sequence 12.
2) 3-Methyl-2-oxobutanoic acid <=> 2-Dehydropantoate. 5,10-Methylenetetrahydrofolate + 3-Methyl-2-oxobutanoic acid + H2O <=> Tetrahydrofolate + 2-Dehydropantoate (R01226, EC 2.1.2.11). Catalysed by 3-methyl-2-oxobutanoate hydroxymethyltransferase: panB (IM701_06865).
3) 2-Dehydropantoate <=> (R)-Pantoate. (R)-Pantoate + NADP+ <=> 2-Dehydropantoate + NADPH + H+ (R02472, EC 1.1.1.169). Catalysed by 2-dehydropantoate 2-reductase: IM701_09470, IM701_21180.
4) New starting compound: L-Aspartate <=> beta-Alanine. Reaction R00489.
5) (R)-Pantoate + beta-Alanine <=> Pantothenate. ATP + (R)-Pantoate + beta-Alanine <=> AMP + Diphosphate + Pantothenate (R02473, EC 6.3.2.1). Catalysed by pantoate--beta-alanine ligase: IM701_14535.

[Reaction sequence 22 (genes listed for only part of it)]
1) D-Glucose 1-phosphate <=> ADP-glucose. ATP + D-Glucose 1-phosphate <=> Diphosphate + ADP-glucose (R00948, EC 2.7.7.27). Catalysed by glucose-1-phosphate adenylyltransferase: glgC (IM701_09560).
2) ADP-glucose <=> Amylose. ADP-glucose + Amylose <=> ADP + Amylose (R02421, EC 2.4.1.21). Catalysed by starch synthase: glgA (IM701_09565).
3) Amylose <=> Starch (R02110, EC 2.4.1.18). Catalysed by 1,4-alpha-glucan branching enzyme: glgB (IM701_09555).
4) Starch <=> Maltodextrin. Reaction R11261.
5) Maltodextrin <=> 1-alpha-D-[(1->4)-alpha-D-Glucosyl](n-1)-alpha-D-glucopyranoside. Reaction R01824.
6) 1-alpha-D-[(1->4)-alpha-D-Glucosyl](n-1)-alpha-D-glucopyranoside <=> alpha,alpha-Trehalose. Reaction R11256.

[Reaction sequence 23 (genes listed for only part of it)]
1) Dimethylallyl diphosphate + Isopentenyl diphosphate <=> Geranyl diphosphate. Dimethylallyl diphosphate + Isopentenyl diphosphate <=> Diphosphate + Geranyl diphosphate (R01658, EC 2.5.1.1). Catalysed by farnesyl diphosphate synthase: IM701_06190.
2) Geranyl diphosphate + Isopentenyl diphosphate <=> trans,trans-Farnesyl diphosphate. Geranyl diphosphate + Isopentenyl diphosphate <=> Diphosphate + trans,trans-Farnesyl diphosphate (R02003, EC 2.5.1.10). Catalysed by farnesyl diphosphate synthase: IM701_06190.
3) trans,trans-Farnesyl diphosphate + Isopentenyl diphosphate <=> Geranylgeranyl diphosphate. Reaction R02061.

[Reaction sequence 24 (genes listed for only part of it)]
1) Lycopene <=> delta-Carotene. Reaction R06963.
2) delta-Carotene <=> alpha-Carotene (R06962, EC 5.5.1.19). Catalysed by lycopene beta-cyclase: crtY.
3) alpha-Carotene <=> Zeinoxanthin. alpha-Carotene + 2 Reduced ferredoxin + H+ + Oxygen <=> Zeinoxanthin + 2 Oxidized ferredoxin + H2O (R07530, EC 1.14.15.24). Catalysed by beta-carotene 3-hydroxylase: IM701_10850.
4) Zeinoxanthin <=> Lutein. Reaction R07531.

[Further reactions]
  Obtusifoliol <=> 4alpha-Methyl-5alpha-ergosta-8,14,24(28)-trien-3beta-ol. Obtusifoliol + 3 [Reduced NADPH---hemoprotein reductase] + 3 Oxygen <=> 4alpha-Methyl-5alpha-ergosta-8,14,24(28)-trien-3beta-ol + Formate + 3 [Oxidized NADPH---hemoprotein reductase] + 4 H2O (R05731, EC 1.14.14.154). Catalysed by sterol 14alpha-demethylase: IM701_17875.
  Lanosterol <=> 4,4-Dimethyl-5alpha-cholesta-8,14,24-trien-3beta-ol. Lanosterol + 3 [Reduced NADPH---hemoprotein reductase] + 3 Oxygen <=> 4,4-Dimethyl-5alpha-cholesta-8,14,24-trien-3beta-ol + Formate + 3 [Oxidized NADPH---hemoprotein reductase] + 4 H2O (R05640, EC 1.14.14.154). Catalysed by sterol 14alpha-demethylase: IM701_17875.
  3-Oxo-OPC8-CoA <=> OPC6-CoA. OPC6-CoA + Acetyl-CoA <=> CoA + 3-Oxo-OPC8-CoA (R07891, EC 2.3.1.16). Catalysed by acetyl-CoA acyltransferase: IM701_04010, IM701_12120, IM701_15485, IM701_15525, IM701_20405, IM701_20440.
  3-Oxo-OPC6-CoA <=> OPC4-CoA. OPC4-CoA + Acetyl-CoA <=> CoA + 3-Oxo-OPC6-CoA (R07895, EC 2.3.1.16). Catalysed by acetyl-CoA acyltransferase: IM701_04010, IM701_12120, IM701_15485, IM701_15525, IM701_20405, IM701_20440.
  3-Oxo-OPC4-CoA <=> (+)-7-Isojasmonic acid CoA. (+)-7-Isojasmonic acid CoA + Acetyl-CoA <=> CoA + 3-Oxo-OPC4-CoA (R07899, EC 2.3.1.16). Catalysed by acetyl-CoA acyltransferase: IM701_04010, IM701_12120, IM701_15485, IM701_15525, IM701_20405, IM701_20440.
  Acetyl-CoA <=> Acetoacetyl-CoA. 2 Acetyl-CoA <=> CoA + Acetoacetyl-CoA (R00238, EC 2.3.1.16, 2.3.1.9). Catalysed by acetyl-CoA C-acetyltransferase: IM701_05075, IM701_05700, IM701_05915, IM701_11935, IM701_12425, IM701_20360; acetyl-CoA acyltransferase: IM701_04010, IM701_12120, IM701_15485, IM701_15525, IM701_20405, IM701_20440.
  trans-Anhydromevalonate 5-phosphate <=> Isopentenyl phosphate. trans-Anhydromevalonate 5-phosphate <=> Isopentenyl phosphate + CO2 (R12895, EC 4.1.1.126). Catalysed by flavin prenyltransferase: IM701_21075.
  5-Methylphenazine-1-carboxylate <=> Pyocyanine. 5-Methylphenazine-1-carboxylate + NADH + Oxygen <=> Pyocyanine + NAD+ + CO2 + H2O (R11346, EC 1.14.13.218). Catalysed by 5-methylphenazine-1-carboxylate 1-monooxygenase: IM701_06265.
  1,4-Dihydroxy-2-naphthoyl-CoA <=> 1,4-Dihydroxy-2-naphthoate. 1,4-Dihydroxy-2-naphthoyl-CoA + H2O <=> 1,4-Dihydroxy-2-naphthoate + CoA (R07262, EC 3.1.2.28). Catalysed by 1,4-dihydroxy-2-naphthoyl-CoA hydrolase: IM701_05710.
  2-Phosphoglycolate <=> Glycolate. 2-Phosphoglycolate + H2O <=> Glycolate + Orthophosphate (R01334, EC 3.1.3.18). Catalysed by phosphoglycolate phosphatase: IM701_02645, IM701_12910, IM701_15110.
  Glycolate + Oxygen <=> Glyoxylate + Hydrogen peroxide (R00475, EC 1.1.3.15). Catalysed by glycolate dehydrogenase FAD-linked subunit: IM701_03065.
  Hydrogen peroxide <=> Oxygen. 2 Hydrogen peroxide <=> Oxygen + 2 H2O (R00009, EC 1.11.1.6). Catalysed by catalase: IM701_17570.
  Glycine <=> L-Serine. 5,10-Methylenetetrahydrofolate + Glycine + H2O <=> Tetrahydrofolate + L-Serine (R00945, EC 2.1.2.1). Catalysed by glycine hydroxymethyltransferase: IM701_06255.
  Hydroxypyruvate <=> D-Glycerate. D-Glycerate + NAD+ <=> Hydroxypyruvate + NADH + H+ (R01388, EC 1.1.1.26, 1.1.1.81). Catalysed by glyoxylate reductase: IM701_05905; glyoxylate/hydroxypyruvate reductase: IM701_16360.
  Hydroxypyruvate <=> D-Glycerate. D-Glycerate + NADP+ <=> Hydroxypyruvate + NADPH + H+ (R01392, EC 1.1.1.79, 1.1.1.81). Catalysed by glyoxylate/hydroxypyruvate reductase: IM701_16360.
  D-Glycerate <=> 3-Phospho-D-glycerate. ATP + D-Glycerate <=> ADP + 3-Phospho-D-glycerate (R01514, EC 2.7.1.31). Catalysed by D-glycerate 3-kinase: IM701_17460.
  Glycine <=> Ammonia. Glycine + Tetrahydrofolate + NAD+ <=> 5,10-Methylenetetrahydrofolate + Ammonia + CO2 + NADH + H+ (R01221, EC 1.4.1.27). Catalysed by glycine cleavage system P protein (glycine dehydrogenase) subunit 1: gcvPA (IM701_08505); glycine cleavage system P protein (glycine dehydrogenase) subunit 2: gcvPB (IM701_08500); dihydrolipoyl dehydrogenase: lpdA (IM701_07145), lpdA (IM701_10785); glycine cleavage system T protein (aminomethyltransferase): gcvT (IM701_08515); glycine cleavage system H protein: gcvH (IM701_08510).
  Demethylmenaquinol <=> Menaquinol. Demethylmenaquinol + S-Adenosyl-L-methionine <=> Menaquinol + S-Adenosyl-L-homocysteine (R09736, EC 2.1.1.163). Catalysed by demethylmenaquinone methyltransferase / 2-methoxy-6-polyprenyl-1,4-benzoquinol methylase: IM701_13455.
  D-Fructose 6-phosphate <=> D-Mannose 6-phosphate. D-Mannose 6-phosphate <=> D-Fructose 6-phosphate (R00772, EC 5.3.1.8). Catalysed by mannose-6-phosphate isomerase: IM701_01370.
  D-Mannose 6-phosphate <=> D-Mannose 1-phosphate (R01818, EC 5.4.2.8). Catalysed by phosphomannomutase: IM701_14550, IM701_15725.
  D-Mannose 1-phosphate <=> GDP-mannose. GTP + D-Mannose 1-phosphate <=> Diphosphate + GDP-mannose (R00885, EC 2.7.7.13). Catalysed by mannose-1-phosphate guanylyltransferase: IM701_01365.
  Glycine <=> 5-Aminolevulinate. Succinyl-CoA + Glycine <=> 5-Aminolevulinate + CoA + CO2 (R00830, EC 2.3.1.37). Catalysed by 5-aminolevulinate synthase: hemA (IM701_08805).
  Indoleglycerol phosphate <=> Indole. Indoleglycerol phosphate <=> Indole + D-Glyceraldehyde 3-phosphate (R02340, EC 4.2.1.20). Catalysed by tryptophan synthase alpha chain: IM701_11610.
  L-Methionine <=> S-Adenosyl-L-methionine. Orthophosphate + Diphosphate + S-Adenosyl-L-methionine <=> ATP + L-Methionine + H2O (R00177, EC 2.5.1.6). Catalysed by S-adenosylmethionine synthetase: IM701_14015.
  L-Tryptophan <=> 7-Chloro-L-tryptophan. L-Tryptophan + FADH2 + Cl- + Oxygen + H+ <=> 7-Chloro-L-tryptophan + FAD + 2 H2O (R09570, EC 1.14.19.9). Catalysed by tryptophan 7-halogenase: IM701_04130, IM701_04145, IM701_08300, IM701_08335, IM701_16175.
  Canthaxanthin <=> Phoenicoxanthin. Canthaxanthin + 2 Reduced ferredoxin + H+ + Oxygen <=> Phoenicoxanthin + 2 Oxidized ferredoxin + H2O (R07568, EC 1.14.15.24). Catalysed by beta-carotene 3-hydroxylase: IM701_10850.
  Phoenicoxanthin <=> Astaxanthin. Phoenicoxanthin + 2 Reduced ferredoxin + H+ + Oxygen <=> Astaxanthin + 2 Oxidized ferredoxin + H2O (R07572, EC 1.14.15.24). Catalysed by beta-carotene 3-hydroxylase: IM701_10850.
  L-Arogenate <=> L-Phenylalanine. L-Arogenate <=> L-Phenylalanine + H2O + CO2 (R00691, EC 4.2.1.51). Catalysed by prephenate dehydratase: IM701_00925.
  3-Dehydroshikimate <=> 3,4-Dihydroxybenzoate. 3-Dehydroshikimate <=> 3,4-Dihydroxybenzoate + H2O (R01627, EC 4.2.1.118). Catalysed by 3-dehydroshikimate dehydratase: IM701_11345.
  L-Glutamate + L-Cysteine => gamma-L-Glutamyl-L-cysteine. ATP + L-Glutamate + L-Cysteine <=> ADP + Orthophosphate + gamma-L-Glutamyl-L-cysteine (R00894, EC 6.3.2.2). Catalysed by glutamate---cysteine ligase: IM701_03420.
  trans,trans-Farnesyl diphosphate <=> di-trans,poly-cis-Undecaprenyl diphosphate. trans,trans-Farnesyl diphosphate + 8 Isopentenyl diphosphate <=> di-trans,poly-cis-Undecaprenyl diphosphate + 8 Diphosphate (R06447, EC 2.5.1.31). Catalysed by undecaprenyl diphosphate synthase: uppS (IM701_10535).
  trans,trans-Farnesyl diphosphate <=> all-trans-Octaprenyl diphosphate. trans,trans-Farnesyl diphosphate + 5 Isopentenyl diphosphate <=> all-trans-Octaprenyl diphosphate + 5 Diphosphate (R09248, EC 2.5.1.90). Catalysed by octaprenyl-diphosphate synthase: IM701_10655.
  Lanosterol <=> 4,4-Dimethyl-5alpha-cholesta-8,14,24-trien-3beta-ol. Lanosterol + 6 Reduced ferredoxin + 6 H+ + 3 Oxygen <=> 4,4-Dimethyl-5alpha-cholesta-8,14,24-trien-3beta-ol + Formate + 6 Oxidized ferredoxin + 4 H2O (R12323, EC 1.14.15.36). Catalysed by sterol 14alpha-demethylase: IM701_17875.
  Acyl-carrier protein + Malonyl-CoA <=> Malonyl-[acyl-carrier protein]. Malonyl-CoA + Acyl-carrier protein <=> CoA + Malonyl-[acyl-carrier protein] (R01626, EC 2.3.1.39). Catalysed by [acyl-carrier-protein] S-malonyltransferase: fabD (IM701_10250).
  Acetyl-CoA <=> Malonyl-CoA. ATP + Acetyl-CoA + HCO3- <=> ADP + Orthophosphate + Malonyl-CoA (R00742, EC 6.4.1.2). Catalysed by acetyl-CoA carboxylase, biotin carboxylase subunit: accC (IM701_06690), IM701_08440; acetyl-CoA carboxylase carboxyl transferase subunit alpha: IM701_08220; acetyl-CoA carboxylase carboxyl transferase subunit beta: IM701_11615; acetyl-CoA carboxylase biotin carboxyl carrier protein: IM701_06695.
  Acetaldehyde <=> Acetate. Acetaldehyde + NAD+ + H2O <=> Acetate + NADH + H+ (R00710, EC 1.2.1.3). Catalysed by aldehyde dehydrogenase (NAD+): IM701_05120, IM701_11195, IM701_16415.
  Acetate <=> Acetyl-CoA. ATP + Acetate + CoA <=> AMP + Diphosphate + Acetyl-CoA (R00235, EC 6.2.1.1). Catalysed by acetyl-CoA synthetase: acs (IM701_12655).
  Propanoyl-CoA + Acetyl-CoA <=> 2-Methylacetoacetyl-CoA. Propanoyl-CoA + Acetyl-CoA <=> CoA + 2-Methylacetoacetyl-CoA (R00927, EC 2.3.1.16). Catalysed by acetyl-CoA acyltransferase: IM701_04010, IM701_12120, IM701_15485, IM701_15525, IM701_20405, IM701_20440.
  cis-beta-D-Glucosyl-2-hydroxycinnamate <=> cis-2-Hydroxycinnamate. cis-beta-D-Glucosyl-2-hydroxycinnamate + H2O <=> cis-2-Hydroxycinnamate + D-Glucose (R04998, EC 3.2.1.21). Catalysed by beta-glucosidase: IM701_04165, IM701_09135, IM701_09180, IM701_16180, IM701_18015; beta-glucosidase: IM701_01145, IM701_04810.
  Malonyl-CoA <=> Dodecanoyl-[acyl-carrier protein]. Malonyl-CoA + Acetyl-CoA <=> Dodecanoyl-[acyl-carrier protein] (R11671). Catalysed by 3-oxoacyl-[acyl-carrier protein] reductase: IM701_05055, fabG (IM701_10245), IM701_15685, IM701_16545, IM701_20295; enoyl-[acyl-carrier protein] reductase I: fabI (IM701_14855); [acyl-carrier-protein] S-malonyltransferase: fabD.
  L-Aspartate <=> Oxaloacetate. L-Aspartate + 2-Oxoglutarate <=> Oxaloacetate + L-Glutamate (R00355, EC 2.6.1.1). Catalysed by aspartate aminotransferase: IM701_01290.
  Oxaloacetate <=> Phosphoenolpyruvate. ATP + Oxaloacetate <=> ADP + Phosphoenolpyruvate + CO2 (R00341, EC 4.1.1.49). Catalysed by phosphoenolpyruvate carboxykinase (ATP): IM701_13280.
  Pyruvate <=> Phosphoenolpyruvate. ATP + Pyruvate <=> ADP + Phosphoenolpyruvate (R00200, EC 2.7.1.40). Catalysed by pyruvate kinase: pyk (IM701_13840).
  Pyruvate <=> Acetyl-CoA. Pyruvate + CoA + NAD+ <=> Acetyl-CoA + CO2 + NADH + H+ (R00209, EC 1.2.1.104). Catalysed by pyruvate dehydrogenase E1 component subunit alpha: pdhA (IM701_08185); pyruvate dehydrogenase E1 component subunit beta: IM701_08180; dihydrolipoyl dehydrogenase: lpdA; pyruvate dehydrogenase E2 component (dihydrolipoyllysine-residue acetyltransferase): IM701_07155, IM701_17435.
  Pyruvate <=> Acetyl-CoA. 2 Reduced ferredoxin + Acetyl-CoA + CO2 + 2 H+ <=> 2 Oxidized ferredoxin + Pyruvate + CoA (R01196, EC 1.2.7.11). Catalysed by 2-oxoglutarate/2-oxoacid ferredoxin oxidoreductase subunit alpha: IM701_09000; 2-oxoglutarate/2-oxoacid ferredoxin oxidoreductase subunit beta: IM701_08995.
  4-Coumarate <=> 4-Hydroxystyrene. 4-Coumarate <=> 4-Hydroxystyrene + CO2 (R02952, EC 4.1.1.102). Catalysed by flavin prenyltransferase: IM701_21075.
  Feruloyl-CoA <=> 4-Hydroxy-3-methoxyphenyl-beta-hydroxypropanoyl-CoA. Feruloyl-CoA + H2O <=> 4-Hydroxy-3-methoxyphenyl-beta-hydroxypropanoyl-CoA (R05772, EC 4.1.2.61). Catalysed by feruloyl-CoA hydratase/lyase: IM701_09510.
  4-Hydroxy-3-methoxyphenyl-beta-hydroxypropanoyl-CoA <=> 4-Hydroxy-3-methoxy-benzaldehyde. 4-Hydroxy-3-methoxyphenyl-beta-hydroxypropanoyl-CoA <=> 4-Hydroxy-3-methoxy-benzaldehyde + Acetyl-CoA (R05773, EC 4.1.2.61). Catalysed by feruloyl-CoA hydratase/lyase: IM701_09510.
  Sinapyl alcohol <=> Syringyl lignin (R03919, EC 1.11.1.21). Catalysed by catalase-peroxidase: katG (IM701_00425).
  (S)-4-Hydroxymandelate <=> 4-Hydroxyphenylglyoxylate. (S)-4-Hydroxymandelate + Oxygen <=> 4-Hydroxyphenylglyoxylate + Hydrogen peroxide (R06633, EC 1.1.3.46). Catalysed by 4-hydroxymandelate oxidase: IM701_16015.
  L-Tyrosine <=> 3-(4-Hydroxyphenyl)pyruvate. L-Tyrosine + 2-Oxoglutarate <=> 3-(4-Hydroxyphenyl)pyruvate + L-Glutamate (R00734, EC 2.6.1.1, 2.6.1.57, 2.6.1.9). Catalysed by aspartate aminotransferase: IM701_01290; histidinol-phosphate aminotransferase: IM701_13700; aromatic-amino-acid transaminase: IM701_12515.
  Coniferyl alcohol <=> Guaiacyl lignin (R02596, EC 1.11.1.21). Catalysed by catalase-peroxidase: katG.
  4-Coumaryl alcohol <=> p-Hydroxyphenyl lignin (R04007, EC 1.11.1.21). Catalysed by catalase-peroxidase: katG.
  all-trans-Neurosporene <=> beta-Zeacarotene (R04801, EC 5.5.1.19). Catalysed by lycopene beta-cyclase: crtY.
  Dimethylallyl diphosphate <=> tRNA containing 6-isopentenyladenosine. Dimethylallyl diphosphate + tRNA adenine <=> Diphosphate + tRNA containing 6-isopentenyladenosine (R01122, EC 2.5.1.75). Catalysed by tRNA dimethylallyltransferase: miaA (IM701_06150).
  Dimethylallyl diphosphate <=> 1-Hydroxy-2-methyl-2-butenyl 4-diphosphate. Dimethylallyl diphosphate + 2 Oxidized ferredoxin + H2O <=> 1-Hydroxy-2-methyl-2-butenyl 4-diphosphate + 2 Reduced ferredoxin + 2 H+ (R08210, EC 1.17.7.4). Catalysed by 4-hydroxy-3-methylbut-2-en-1-yl diphosphate reductase: ispH.
  Menaquinone <=> Menaquinol. Menaquinone + H+ + NADH <=> Menaquinol + NAD+ (R02964, EC 1.6.5.2). Catalysed by NAD(P)H dehydrogenase (quinone): IM701_02480.
  Phenazine-1-carboxylate <=> 1-Hydroxyphenazine. Phenazine-1-carboxylate + NADH + Oxygen + H+ <=> 1-Hydroxyphenazine + NAD+ + CO2 + H2O (R11578, EC 1.14.13.218). Catalysed by 5-methylphenazine-1-carboxylate 1-monooxygenase: IM701_06265.
  Phylloquinol <=> Phylloquinone. Phylloquinone + NADH + H+ <=> Phylloquinol + NAD+ (R03816, EC 1.6.5.2). Catalysed by NAD(P)H dehydrogenase (quinone): IM701_02480.
  2-Oxoglutarate <=> Succinyl-CoA. 2 Reduced ferredoxin + Succinyl-CoA + CO2 + 2 H+ <=> 2 Oxidized ferredoxin + 2-Oxoglutarate + CoA (R01197, EC 1.2.7.11, 1.2.7.3). Catalysed by 2-oxoglutarate/2-oxoacid ferredoxin oxidoreductase subunit alpha: IM701_09000; 2-oxoglutarate/2-oxoacid ferredoxin oxidoreductase subunit beta: IM701_08995.
  2-Oxoglutarate <=> Succinyl-CoA. 2-Oxoglutarate + CoA + NAD+ <=> Succinyl-CoA + CO2 + NADH + H+ (R08549, EC 1.2.1.105). Catalysed by 2-oxoglutarate dehydrogenase E1 component: IM701_10775; dihydrolipoyl dehydrogenase: lpdA; 2-oxoglutarate dehydrogenase E2 component (dihydrolipoamide succinyltransferase): odhB (IM701_10780).
  L-Glutamate <=> 2-Oxoglutarate. 2 L-Glutamate + NADP+ <=> L-Glutamine + 2-Oxoglutarate + NADPH + H+ (R00114, EC 1.4.1.13). Catalysed by glutamate synthase (NADPH) large chain: gltB (IM701_00845); glutamate synthase (NADPH) small chain: IM701_00850.
  L-Glutamate <=> L-Glutamyl 5-phosphate. ATP + L-Glutamate <=> ADP + L-Glutamyl 5-phosphate (R00239, EC 2.7.2.11). Catalysed by glutamate 5-kinase: IM701_10965.
  L-Glutamate <=> N-Acetyl-L-glutamate. Acetyl-CoA + L-Glutamate <=> CoA + N-Acetyl-L-glutamate (R00259, EC 2.3.1.1). Catalysed by glutamate N-acetyltransferase / amino-acid N-acetyltransferase: argJ (IM701_07975).
  N-Acetyl-L-glutamate <=> N-Acetyl-L-glutamate 5-phosphate. ATP + N-Acetyl-L-glutamate <=> ADP + N-Acetyl-L-glutamate 5-phosphate (R02649, EC 2.7.2.8). Catalysed by acetylglutamate kinase: argB (IM701_00470).
  Uroporphyrinogen I <=> Coproporphyrinogen I. Uroporphyrinogen I <=> Coproporphyrinogen I + 4 CO2 (R04972, EC 4.1.1.37). Catalysed by uroporphyrinogen decarboxylase: IM701_15195.
  Heme <=> Heme O. Heme + H2O + trans,trans-Farnesyl diphosphate <=> Heme O + Diphosphate (R07411, EC 2.5.1.141). Catalysed by heme o synthase: IM701_03255.
  Heme O <=> Heme A. Heme O + H2O + 2 Acceptor <=> Heme A + 2 Reduced acceptor (R07412, EC 1.17.99.9). Catalysed by heme a synthase: IM701_00515.
  3-Phospho-D-glycerate <=> 3-Phospho-D-glyceroyl phosphate. ATP + 3-Phospho-D-glycerate <=> ADP + 3-Phospho-D-glyceroyl phosphate (R01512, EC 2.7.2.3). Catalysed by phosphoglycerate kinase: IM701_07300.
  3-Phospho-D-glycerate <=> 3-Phosphonooxypyruvate. 3-Phospho-D-glycerate + NAD+ <=> 3-Phosphonooxypyruvate + NADH + H+ (R01513, EC 1.1.1.95). Catalysed by D-3-phosphoglycerate dehydrogenase / 2-oxoglutarate reductase: IM701_01390.
  L-Serine <=> Pyruvate. L-Serine <=> Pyruvate + Ammonia (R00220, EC 4.3.1.19). Catalysed by threonine dehydratase: IM701_08840, IM701_11215.
  L-Serine <=> O-Phospho-L-serine. O-Phospho-L-serine + H2O <=> L-Serine + Orthophosphate (R00582, EC 3.1.3.3). Catalysed by phosphoserine phosphatase: serB (IM701_06155).
  O-Phospho-L-serine <=> 3-Phosphonooxypyruvate. O-Phospho-L-serine + 2-Oxoglutarate <=> 3-Phosphonooxypyruvate + L-Glutamate (R04173, EC 2.6.1.52). Catalysed by phosphoserine aminotransferase: IM701_01395.
  L-Cystathionine <=> L-Homocysteine. L-Cystathionine + H2O <=> L-Homocysteine + Ammonia + Pyruvate (R01286, EC 4.4.1.13). Catalysed by cysteine-S-conjugate beta-lyase: metC (IM701_05310).
  L-Homocysteine <=> L-Methionine. 5-Methyltetrahydrofolate + L-Homocysteine <=> Tetrahydrofolate + L-Methionine (R00946, EC 2.1.1.13). Catalysed by 5-methyltetrahydrofolate--homocysteine methyltransferase: IM701_19445, metH (IM701_19450).
  2-(2'-Methylthio)ethylmalic acid <=> 3-(2'-Methylthio)ethylmalic acid (R08620, EC 4.2.1.170). Catalysed by 3-isopropylmalate/(R)-2-methylmalate dehydratase large subunit: leuC.
  2-Oxo-5-methylthiopentanoic acid <=> Homomethionine. 2-Oxo-5-methylthiopentanoic acid + L-Amino acid <=> Homomethionine + 2-Oxo acid (R08622, EC 2.6.1.-). Catalysed by branched-chain amino acid aminotransferase: IM701_01435.
  2-Phospho-D-glycerate <=> Phosphoenolpyruvate. 2-Phospho-D-glycerate <=> Phosphoenolpyruvate + H2O (R00658, EC 4.2.1.11). Catalysed by enolase 1/2/3: eno (IM701_06340).
  2-Phospho-D-glycerate <=> 3-Phospho-D-glycerate (R01518, EC 5.4.2.11). Catalysed by 2,3-bisphosphoglycerate-dependent phosphoglycerate mutase: gpmA (IM701_00660).
  Ammonia <=> L-Glutamine. L-Glutamine + H2O <=> L-Glutamate + Ammonia (R00256, EC 3.5.1.2, 6.3.5.5). Catalysed by carbamoyl-phosphate synthase large subunit: carB; carbamoyl-phosphate synthase small subunit: carA; phosphoribosylformylglycinamidine synthase subunit PurQ / glutaminase: purQ (IM701_03830).
  L-Proline <=> (S)-1-Pyrroline-5-carboxylate. L-Proline + NAD+ <=> (S)-1-Pyrroline-5-carboxylate + NADH + H+ (R01248, EC 1.5.1.2). Catalysed by pyrroline-5-carboxylate reductase: proC (IM701_10990).
  L-Proline <=> (S)-1-Pyrroline-5-carboxylate. L-Proline + NADP+ <=> (S)-1-Pyrroline-5-carboxylate + NADPH + H+ (R01251, EC 1.5.1.2). Catalysed by pyrroline-5-carboxylate reductase: proC.
  L-Proline <=> (S)-1-Pyrroline-5-carboxylate. L-Proline + Quinone <=> (S)-1-Pyrroline-5-carboxylate + Hydroquinone (R01253, EC 1.5.5.2). Catalysed by RHH-type transcriptional regulator, proline utilization regulon repressor / proline dehydrogenase / delta 1-pyrroline-5-carboxylate dehydrogenase: putA (IM701_09860).
  ATP + Glycerol <=> ADP + sn-Glycerol 3-phosphate (R00847, EC 2.7.1.30). Catalysed by glycerol kinase: glpK (IM701_17200).
  Links D-Glyceraldehyde and D-Glycerate. D-Glyceraldehyde + NAD+ + H2O <=> D-Glycerate + NADH + H+ (R01752, EC 1.2.1.3). Catalysed by aldehyde dehydrogenase (NAD+): IM701_05120, IM701_11195, IM701_16415.
  CDP-diacylglycerol <=> Phosphatidylserine. CDP-diacylglycerol + L-Serine <=> CMP + Phosphatidylserine (R01800, EC 2.7.8.8). Catalysed by CDP-diacylglycerol---serine O-phosphatidyltransferase: IM701_10565.
  Phosphatidylserine <=> Phosphatidylethanolamine. Phosphatidylserine <=> Phosphatidylethanolamine + CO2 (R02055, EC 4.1.1.65). Catalysed by phosphatidylserine decarboxylase: IM701_10570.
  Phosphatidate <=> CDP-diacylglycerol. CTP + Phosphatidate <=> Diphosphate + CDP-diacylglycerol (R01799, EC 2.7.7.41). Catalysed by phosphatidate cytidylyltransferase: IM701_10530.

The pathway described above: Biosynthesis of secondary metabolites - Novosphingobium sp. ES2-1
KEGG pathway novo01110
